# Cardiolipin Biosynthesis CL(18:1(9Z)/20:4(5Z,8Z,11Z,14Z)/18:2(9Z,11Z)/16:1(9Z)) (SMP0215605)

Organism: Homo sapiens
Category: Metabolic

## Reactions among these elements
1. Dihydroxyacetone phosphate + NADH => Glycerol 3-phosphate + NAD; catalysed by Glycerol-3-phosphate dehydrogenase [NAD(+)], cytoplasmic (GPD1)
2. Oleoyl-CoA + Glycerol 3-phosphate => Coenzyme A + LysoPA(18:1(9Z)/0:0); catalysed by Glycerol-3-phosphate acyltransferase (GPAM), glycerol-3-phosphate acyltransferase
3. LysoPA(18:1(9Z)/0:0) + Arachidonyl-CoA => PA(18:1(9Z)/20:4(5Z,8Z,11Z,14Z)) + Coenzyme A; catalysed by 1-Acyl-sn-glycerol-3-phosphate acyltransferase epsilon (AGPAT5)
4. Cytidine triphosphate + PA(18:1(9Z)/20:4(5Z,8Z,11Z,14Z)) => Pyrophosphate + CDP-DG(18:1(9Z)/20:4(5Z,8Z,11Z,14Z)); catalysed by Phosphatidate cytidylyltransferase 2 (CDS2)
5. CDP-DG(18:1(9Z)/20:4(5Z,8Z,11Z,14Z)) + Glycerol 3-phosphate => PGP(18:1(9Z)/20:4(5Z,8Z,11Z,14Z)) + Cytidine monophosphate; catalysed by CDP-diacylglycerol--glycerol-3-phosphate 3-phosphatidyltransferase, mitochondrial (PGS1)

## Proteins
Glycerol-3-phosphate dehydrogenase [NAD(+)], cytoplasmic (GPD1, P21695); 1-Acyl-sn-glycerol-3-phosphate acyltransferase epsilon (AGPAT5, Q9NUQ2); Phosphatidate cytidylyltransferase 2 (CDS2, O95674); CDP-diacylglycerol--glycerol-3-phosphate 3-phosphatidyltransferase, mitochondrial (PGS1, Q32NB8); Phosphatidylglycerophosphatase and protein-tyrosine phosphatase 1 (PTPMT1, Q8WUK0); Cardiolipin synthase (CRLS1, Q9UJA2); Glycerol-3-phosphate acyltransferase

## Genes in the diagram
GPAM

## Metabolites
Arachidonyl-CoA; CDP-DG(18:1(9Z)/20:4(5Z,8Z,11Z,14Z)); Coenzyme A; Cytidine monophosphate; Cytidine triphosphate; Dihydroxyacetone phosphate; Glycerol 3-phosphate; Hydrogen Ion; LysoPA(18:1(9Z)/0:0); NAD; NADH; Oleoyl-CoA; PA(18:1(9Z)/20:4(5Z,8Z,11Z,14Z)); PG(16:0/16:0); PGP(18:1(9Z)/20:4(5Z,8Z,11Z,14Z)); Phosphate; Pyrophosphate; Water

## Summary
Cardiolipin (CL) is an important component of the inner mitochondrial membrane where it constitutes about 20% of the total lipid composition. It is essential for the optimal function of numerous enzymes that are involved in mitochondrial energy metabolism (Wikipedia). Cardiolipin biosynthesis occurs mainly in the mitochondria, but there also exists an alternative synthesis route for CDP-diacylglycerol that takes place in the endoplasmic reticulum. This second route may supplement this pathway. All membrane-localized enzymes are coloured dark green in the image. First, dihydroxyacetone phosphate (or glycerone phosphate) from glycolysis is used by the cytosolic enzyme glycerol-3-phosphate dehydrogenase [NAD(+)] to synthesize sn-glycerol 3-phosphate. Second, the mitochondrial outer membrane enzyme glycerol-3-phosphate acyltransferase esterifies an acyl-group to the sn-1 position of sn-glycerol 3-phosphate to form 1-acyl-sn-glycerol 3-phosphate (lysophosphatidic acid or LPA). Third, the enzyme 1-acyl-sn-glycerol-3-phosphate acyltransferase converts LPA into phosphatidic acid (PA or 1,2-diacyl-sn-glycerol 3-phosphate) by esterifying an acyl-group to the sn-2 position of the glycerol backbone. PA is then transferred to the inner mitochondrial membrane to continue cardiolipin synthesis. Fourth, magnesium-dependent phosphatidate cytidylyltransferase catalyzes the conversion of PA into CDP-diacylglycerol. Fifth, CDP-diacylglycerol--glycerol-3-phosphate 3-phosphatidyltransferase synthesizes phosphatidylglycerophosphate (PGP). Sixth, phosphatidylglycerophosphatase and protein-tyrosine phosphatase dephosphorylates PGP to form phosphatidylglycerol (PG). Last, cardiolipin synthase catalyzes the synthesis of cardiolipin by transferring a phosphatidyl group from a second CDP-diacylglycerol to PG. It requires a divalent metal cation cofactor.

## References
PMID 16678169, PMID 21173190, PMID 22409430, PMID 16460752, PMID 24549054, PMID 7772607, PMID 14702039, PMID 17974005